A KEGG organism pathway
Organism: Granulicella sp. 5B5 (Prokaryotes > Bacteria > Acidobacteriota > Granulicella)
The steps and any description are KEGG's general ones. This genome's genes are matched to them by orthology.
Only part of this genome's gene assignments is listed here.

Reaction sequence 1
1) ADP => dADP. dADP + Thioredoxin disulfide + H2O <=> Thioredoxin + ADP (R02017, EC 1.17.4.1). Catalysed by ribonucleoside-diphosphate reductase alpha chain: GOB94_06660, GOB94_15575; ribonucleoside-diphosphate reductase beta chain: GOB94_15580.
2) dADP <=> dATP. ATP + dADP <=> ADP + dATP (R01137, EC 2.7.4.6). Catalysed by nucleoside-diphosphate kinase: GOB94_13065.
3) New starting compound: GDP => dGDP. dGDP + Thioredoxin disulfide + H2O <=> GDP + Thioredoxin (R02019, EC 1.17.4.1). Catalysed by ribonucleoside-diphosphate reductase alpha chain: GOB94_06660, GOB94_15575; ribonucleoside-diphosphate reductase beta chain: GOB94_15580.
4) dGDP <=> dGTP. ATP + dGDP <=> ADP + dGTP (R01857, EC 2.7.4.6). Catalysed by nucleoside-diphosphate kinase: GOB94_13065.
5) New starting compound: CDP => dCDP. dCDP + Thioredoxin disulfide + H2O <=> Thioredoxin + CDP (R02024, EC 1.17.4.1). Catalysed by ribonucleoside-diphosphate reductase alpha chain: GOB94_06660, GOB94_15575; ribonucleoside-diphosphate reductase beta chain: GOB94_15580.
6) dCDP <=> dCTP. ATP + dCDP <=> ADP + dCTP (R02326, EC 2.7.4.6). Catalysed by nucleoside-diphosphate kinase: GOB94_13065.
7) New starting compound: UDP <=> dUDP. dUDP + Thioredoxin disulfide + H2O <=> Thioredoxin + UDP (R02018, EC 1.17.4.1). Catalysed by ribonucleoside-diphosphate reductase alpha chain: GOB94_06660, GOB94_15575; ribonucleoside-diphosphate reductase beta chain: GOB94_15580.
8) dUDP <=> dUTP. ATP + dUDP <=> ADP + dUTP (R02331, EC 2.7.4.6). Catalysed by nucleoside-diphosphate kinase: GOB94_13065.

Reaction sequence 2
1) IMP => Xanthosine 5'-phosphate. IMP + NAD+ + H2O <=> Xanthosine 5'-phosphate + NADH + H+ (R01130, EC 1.1.1.205). Catalysed by IMP dehydrogenase: guaB (GOB94_05530).
2) Xanthosine 5'-phosphate => GMP. ATP + Xanthosine 5'-phosphate + Ammonia <=> AMP + Diphosphate + GMP (R01230, EC 6.3.5.2). Catalysed by GMP synthase (glutamine-hydrolysing): guaA (GOB94_06235). Alternatively: ATP + Xanthosine 5'-phosphate + L-Glutamine + H2O <=> AMP + Diphosphate + GMP + L-Glutamate (R01231, EC 6.3.5.2). Catalysed by GMP synthase (glutamine-hydrolysing): guaA.
3) GMP <=> GDP. ATP + GMP <=> ADP + GDP (R00332, EC 2.7.4.8). Catalysed by guanylate kinase: GOB94_13545.
4) GDP <=> GTP. ATP + GDP <=> ADP + GTP (R00330, EC 2.7.4.6). Catalysed by nucleoside-diphosphate kinase: GOB94_13065.

Reaction sequence 3
1) UMP <=> UDP. ATP + UMP <=> ADP + UDP (R00158, EC 2.7.4.22). Catalysed by uridylate kinase: GOB94_06750.
2) UDP <=> UTP. ATP + UDP <=> ADP + UTP (R00156, EC 2.7.4.6). Catalysed by nucleoside-diphosphate kinase: GOB94_13065.
3) UTP => CTP. ATP + UTP + Ammonia <=> ADP + Orthophosphate + CTP (R00571, EC 6.3.4.2). Catalysed by CTP synthase: GOB94_06735. Alternatively: ATP + UTP + L-Glutamine + H2O <=> ADP + Orthophosphate + CTP + L-Glutamate (R00573, EC 6.3.4.2). Catalysed by CTP synthase: GOB94_06735.
4) CTP <=> CDP. ATP + CDP <=> ADP + CTP (R00570, EC 2.7.4.6). Catalysed by nucleoside-diphosphate kinase: GOB94_13065.

Reaction sequence 4
1) IMP => N6-(1,2-Dicarboxyethyl)-AMP. GTP + IMP + L-Aspartate <=> GDP + Orthophosphate + N6-(1,2-Dicarboxyethyl)-AMP (R01135, EC 6.3.4.4). Catalysed by adenylosuccinate synthase: GOB94_12105.
2) N6-(1,2-Dicarboxyethyl)-AMP => AMP. N6-(1,2-Dicarboxyethyl)-AMP <=> Fumarate + AMP (R01083, EC 4.3.2.2). Catalysed by adenylosuccinate lyase: GOB94_02960.
3) AMP <=> ADP. ATP + AMP <=> 2 ADP (R00127, EC 2.7.4.3). Catalysed by adenylate kinase: GOB94_11085.
4) ADP <=> ATP. ATP + NDP <=> ADP + Nucleoside triphosphate (R00331, EC 2.7.4.6). Catalysed by nucleoside-diphosphate kinase: GOB94_13065.

Reaction sequence 5 (genes listed for only part of it)
1) UDP <=> dUDP. Reaction R02018 (GOB94_06660, GOB94_15575, GOB94_15580), as in step 7 of reaction sequence 1.
2) dUDP <=> dUTP. Reaction R02331 (GOB94_13065), as in step 8 of reaction sequence 1.
3) dUTP => dUMP. dUTP + H2O <=> dUMP + Diphosphate (R02100, EC 3.6.1.23). Catalysed by dUTP diphosphatase: GOB94_07520.
4) dUMP => dTMP. Reaction R02101 or R06613.
5) dTMP => dTDP. ATP + dTMP <=> ADP + dTDP (R02094, EC 2.7.4.9). Catalysed by dTMP kinase: tmk (GOB94_01065).
6) dTDP <=> dTTP. ATP + dTDP <=> ADP + dTTP (R02093, EC 2.7.4.6). Catalysed by nucleoside-diphosphate kinase: GOB94_13065.

Reaction sequence 6 (genes listed for only part of it)
1) GMP => Guanosine. Reaction R01227.
2) Guanosine <=> Guanine. Guanosine + Orthophosphate <=> Guanine + alpha-D-Ribose 1-phosphate (R02147, EC 2.4.2.1). Catalysed by purine-nucleoside phosphorylase: GOB94_03345.
3) Guanine => Xanthine. Guanine + H2O <=> Xanthine + Ammonia (R01676, EC 3.5.4.3). Catalysed by guanine deaminase: GOB94_05355.
4) Xanthine => Urate. Xanthine + NAD+ + H2O <=> Urate + NADH + H+ (R02103, EC 1.17.1.4). Catalysed by xanthine dehydrogenase YagR molybdenum-binding subunit: GOB94_16405; xanthine dehydrogenase YagS FAD-binding subunit: GOB94_16410; xanthine dehydrogenase YagT iron-sulfur-binding subunit: GOB94_16415.

Further reactions
Adenosine => Inosine. Adenosine + H2O <=> Inosine + Ammonia (R01560, EC 3.5.4.4). Catalysed by adenosine deaminase: GOB94_12925.
Inosine <=> Hypoxanthine. Inosine + Orthophosphate <=> Hypoxanthine + alpha-D-Ribose 1-phosphate (R01863, EC 2.4.2.1). Catalysed by purine-nucleoside phosphorylase: GOB94_03345.
Hypoxanthine => Xanthine. Hypoxanthine + NAD+ + H2O <=> Xanthine + NADH + H+ (R01768, EC 1.17.1.4). Catalysed by xanthine dehydrogenase YagR molybdenum-binding subunit: GOB94_16405; xanthine dehydrogenase YagS FAD-binding subunit: GOB94_16410; xanthine dehydrogenase YagT iron-sulfur-binding subunit: GOB94_16415.
Adenine <=> AMP. AMP + Diphosphate <=> Adenine + 5-Phospho-alpha-D-ribose 1-diphosphate (R00190, EC 2.4.2.7). Catalysed by adenine phosphoribosyltransferase: GOB94_11510.
Hypoxanthine => IMP. IMP + Diphosphate <=> Hypoxanthine + 5-Phospho-alpha-D-ribose 1-diphosphate (R01132, EC 2.4.2.8). Catalysed by hypoxanthine phosphoribosyltransferase: hpt (GOB94_00990).
dGTP => Deoxyguanosine. dGTP + H2O <=> Deoxyguanosine + Triphosphate (R01856, EC 3.1.5.1). Catalysed by dGTPase: dgt (GOB94_00235).
Deoxyguanosine <=> Guanine. Deoxyguanosine + Orthophosphate <=> Guanine + 2-Deoxy-D-ribose 1-phosphate (R01969, EC 2.4.2.1). Catalysed by purine-nucleoside phosphorylase: GOB94_03345.
Guanine => GMP. GMP + Diphosphate <=> Guanine + 5-Phospho-alpha-D-ribose 1-diphosphate (R01229, EC 2.4.2.8). Catalysed by hypoxanthine phosphoribosyltransferase: hpt.
dGMP <=> dGDP. ATP + dGMP <=> ADP + dGDP (R02090, EC 2.7.4.8). Catalysed by guanylate kinase: GOB94_13545.
Cytosine => Uracil. Cytosine + H2O <=> Uracil + Ammonia (R00974, EC 3.5.4.1). Catalysed by cytosine/creatinine deaminase: GOB94_08650.
Uracil => UMP. UMP + Diphosphate <=> Uracil + 5-Phospho-alpha-D-ribose 1-diphosphate (R00966, EC 2.4.2.9). Catalysed by pyrimidine operon attenuation protein / uracil phosphoribosyltransferase: pyrR (GOB94_10330).
Uridine <=> Uracil. Uridine + Orthophosphate <=> Uracil + alpha-D-Ribose 1-phosphate (R01876, EC 2.4.2.2). Catalysed by pyrimidine-nucleoside phosphorylase: GOB94_03320.
CMP <=> CDP. ATP + CMP <=> ADP + CDP (R00512, EC 2.7.4.25). Catalysed by CMP/dCMP kinase: GOB94_04565.
Cytidine => Uridine. Cytidine + H2O <=> Uridine + Ammonia (R01878, EC 3.5.4.5). Catalysed by cytidine deaminase: GOB94_03315.
Cytidine <=> Cytosine. Cytidine + Orthophosphate <=> Cytosine + alpha-D-Ribose 1-phosphate (R02296, EC 2.4.2.2). Catalysed by pyrimidine-nucleoside phosphorylase: GOB94_03320.
dUMP => dUDP. ATP + dUMP <=> ADP + dUDP (R02098, EC 2.7.4.9). Catalysed by dTMP kinase: tmk.
Deoxyuridine => dUMP. ATP + Deoxyuridine <=> ADP + dUMP (R02099, EC 2.7.1.21). Catalysed by thymidine kinase: GOB94_11190.
dCMP <=> dCDP. ATP + dCMP <=> ADP + dCDP (R01665, EC 2.7.4.25). Catalysed by CMP/dCMP kinase: GOB94_04565.
Deoxycytidine => Deoxyuridine. Deoxycytidine + H2O <=> Deoxyuridine + Ammonia (R02485, EC 3.5.4.5). Catalysed by cytidine deaminase: GOB94_03315.
dCTP => dUTP. dCTP + H2O <=> dUTP + Ammonia (R02325, EC 3.5.4.13). Catalysed by dCTP deaminase: GOB94_03165.
Thymidine => dTMP. ATP + Thymidine <=> ADP + dTMP (R01567, EC 2.7.1.21). Catalysed by thymidine kinase: GOB94_11190.
Thymidine <=> Thymine. Thymidine + Orthophosphate <=> Thymine + 2-Deoxy-D-ribose 1-phosphate (R01570, EC 2.4.2.2). Catalysed by pyrimidine-nucleoside phosphorylase: GOB94_03320.
dTTP => dTMP. dTTP + H2O <=> dTMP + Diphosphate (R11323, EC 3.6.1.9). Catalysed by nucleoside triphosphate diphosphatase: mazG (GOB94_15015).
Adenosine <=> Adenine. Adenosine + Orthophosphate <=> Adenine + alpha-D-Ribose 1-phosphate (R01561, EC 2.4.2.1). Catalysed by purine-nucleoside phosphorylase: GOB94_03345.
Xanthine => Xanthosine 5'-phosphate. Xanthosine 5'-phosphate + Diphosphate <=> Xanthine + 5-Phospho-alpha-D-ribose 1-diphosphate (R02142, EC 2.4.2.8). Catalysed by hypoxanthine phosphoribosyltransferase: hpt.
Xanthosine <=> Xanthine. Xanthosine + Orthophosphate <=> Xanthine + alpha-D-Ribose 1-phosphate (R02297, EC 2.4.2.1). Catalysed by purine-nucleoside phosphorylase: GOB94_03345.
ATP => AMP. ATP + H2O <=> AMP + Diphosphate (R00087, EC 3.6.1.9). Catalysed by nucleoside triphosphate diphosphatase: mazG.
GTP => GMP. GTP + H2O <=> GMP + Diphosphate (R00426, EC 3.6.1.9). Catalysed by nucleoside triphosphate diphosphatase: mazG.
UTP => UMP. UTP + H2O <=> UMP + Diphosphate (R00662, EC 3.6.1.9). Catalysed by nucleoside triphosphate diphosphatase: mazG.
CTP => CMP. CTP + H2O <=> CMP + Diphosphate (R00515, EC 3.6.1.9). Catalysed by nucleoside triphosphate diphosphatase: mazG.
XTP => Xanthosine 5'-phosphate. XTP + H2O <=> Xanthosine 5'-phosphate + Diphosphate (R02720, EC 3.6.1.66). Catalysed by XTP/dITP diphosphohydrolase: GOB94_02790.
dIDP <=> dITP. ATP + dIDP <=> ADP + dITP (R03530, EC 2.7.4.6). Catalysed by nucleoside-diphosphate kinase: GOB94_13065.
dITP => 2'-Deoxyinosine 5'-phosphate. dITP + H2O <=> 2'-Deoxyinosine 5'-phosphate + Diphosphate (R03531, EC 3.6.1.66). Catalysed by XTP/dITP diphosphohydrolase: GOB94_02790.
Deoxyinosine <=> Hypoxanthine. Deoxyinosine + Orthophosphate <=> Hypoxanthine + 2-Deoxy-D-ribose 1-phosphate (R02748, EC 2.4.2.1). Catalysed by purine-nucleoside phosphorylase: GOB94_03345.
IDP <=> ITP. ATP + IDP <=> ADP + ITP (R00722, EC 2.7.4.6). Catalysed by nucleoside-diphosphate kinase: GOB94_13065.
dAMP <=> dADP. ATP + dAMP <=> ADP + dADP (R01547, EC 2.7.4.3). Catalysed by adenylate kinase: GOB94_11085.
Deoxyadenosine => Deoxyinosine. Deoxyadenosine + H2O <=> Deoxyinosine + Ammonia (R02556, EC 3.5.4.4). Catalysed by adenosine deaminase: GOB94_12925.
Deoxyadenosine <=> Adenine. Deoxyadenosine + Orthophosphate <=> Adenine + 2-Deoxy-D-ribose 1-phosphate (R02557, EC 2.4.2.1). Catalysed by purine-nucleoside phosphorylase: GOB94_03345.

This pathway is Nucleotide metabolism - Granulicella sp. 5B5.
KEGG pathway grb01232
Class: Pathway map

Modules complete in this genome
Adenine ribonucleotide biosynthesis, IMP => ADP,ATP (M00049)
Guanine ribonucleotide biosynthesis, IMP => GDP,GTP (M00050)
Pyrimidine ribonucleotide biosynthesis, UMP => UDP/UTP,CDP/CTP (M00052)
Deoxyribonucleotide biosynthesis, ADP/GDP/CDP/UDP => dATP/dGTP/dCTP/dUTP (M00053)
